Pathway: Microbial metabolism in diverse environments - Pantoea alfalfae (part 2 of 2)
KEGG pathway palf01120
Organism: Pantoea alfalfae (Prokaryotes > Bacteria > Enterobacteria > Pantoea)
The steps and any description are KEGG's general ones. This genome's genes are matched to them by orthology.

[Further reactions]
- Precorrin 2 <=> Sirohydrochlorin. Precorrin 2 + NAD+ <=> Sirohydrochlorin + NADH + H+ (R03947, EC 1.3.1.76). Catalysed by uroporphyrin-III C-methyltransferase / precorrin-2 dehydrogenase / sirohydrochlorin ferrochelatase: cysG.
- Isocitrate <=> Glyoxylate. Isocitrate <=> Succinate + Glyoxylate (R00479, EC 4.1.3.1). Catalysed by isocitrate/methylisocitrate lyase: aceA.
- 3-Phospho-D-glycerate <=> 3-Phosphonooxypyruvate. 3-Phospho-D-glycerate + NAD+ <=> 3-Phosphonooxypyruvate + NADH + H+ (R01513, EC 1.1.1.95). Catalysed by D-3-phosphoglycerate dehydrogenase / 2-oxoglutarate reductase: serA (K6R05_03715), K6R05_19460.
- Glycerone phosphate <=> Methylglyoxal. Glycerone phosphate <=> Methylglyoxal + Orthophosphate (R01016, EC 4.2.3.3). Catalysed by methylglyoxal synthase: mgsA (K6R05_12090).
- D-Fructose 6-phosphate <=> D-Erythrose 4-phosphate. D-Fructose 6-phosphate + Orthophosphate <=> Acetyl phosphate + D-Erythrose 4-phosphate + H2O (R00761, EC 4.1.2.22). Catalysed by xylulose-5-phosphate/fructose-6-phosphate phosphoketolase: K6R05_01090.
- D-Ribose 5-phosphate <=> 5-Phospho-alpha-D-ribose 1-diphosphate. ATP + D-Ribose 5-phosphate <=> AMP + 5-Phospho-alpha-D-ribose 1-diphosphate (R01049, EC 2.7.6.1). Catalysed by ribose-phosphate pyrophosphokinase: prs (K6R05_10950).
- L-Serine <=> O-Acetyl-L-serine. L-Serine + Acetyl-CoA <=> O-Acetyl-L-serine + CoA (R00586, EC 2.3.1.30). Catalysed by serine O-acetyltransferase: cysE (K6R05_00720).
- Hydrogen sulfide + O-Acetyl-L-serine <=> Acetate + L-Cysteine. O-Acetyl-L-serine + Hydrogen sulfide <=> L-Cysteine + Acetate (R00897, EC 2.5.1.47). Catalysed by cysteine synthase: cysK (K6R05_05515), K6R05_14260.
- L-Serine <=> 5,10-Methylenetetrahydromethanopterin. L-Serine + 5,6,7,8-Tetrahydromethanopterin <=> 5,10-Methylenetetrahydromethanopterin + Glycine + H2O (R09099, EC 2.1.2.1). Catalysed by glycine hydroxymethyltransferase: K6R05_05045.
- 2-Phospho-D-glycerate <=> 3-Phospho-D-glycerate (R01518, EC 5.4.2.11). Catalysed by 2,3-bisphosphoglycerate-dependent phosphoglycerate mutase: gpmA (K6R05_13315); 2,3-bisphosphoglycerate-dependent phosphoglycerate mutase: gpmB (K6R05_15885).
- alpha-D-Glucose 6-phosphate <=> beta-D-Fructose 6-phosphate (R02740, EC 5.3.1.9). Catalysed by glucose-6-phosphate isomerase: pgi.
- 4-Hydroxybenzoate <=> Phenol. 4-Hydroxybenzoate <=> Phenol + CO2 (R01238, EC 4.1.1.61). Catalysed by flavin prenyltransferase: K6R05_05960.
- Formate <=> CO2. Formate + NAD+ <=> H+ + CO2 + NADH (R00519, EC 1.17.1.9). Catalysed by formate dehydrogenase major subunit: fdhF (K6R05_21020); formate dehydrogenase iron-sulfur subunit: fdxH (K6R05_18305); formate dehydrogenase subunit gamma: fdoI (K6R05_18310).
- Formaldehyde <=> Formate. Formaldehyde + NAD+ + H2O <=> Formate + NADH + H+ (R00604, EC 1.2.1.46). Catalysed by glutathione-independent formaldehyde dehydrogenase: K6R05_19820.
- S-(Hydroxymethyl)glutathione <=> S-Formylglutathione. S-(Hydroxymethyl)glutathione + NAD+ <=> S-Formylglutathione + NADH + H+ (R06983, EC 1.1.1.284). Catalysed by S-(hydroxymethyl)glutathione dehydrogenase / alcohol dehydrogenase: K6R05_06405.
- S-Formylglutathione <=> Formate. S-Formylglutathione + H2O <=> Formate + Glutathione (R00527, EC 3.1.2.12). Catalysed by S-formylglutathione hydrolase: fghA (K6R05_06400).
- D-Gluconic acid <=> 6-Phospho-D-gluconate. ATP + D-Gluconic acid <=> ADP + 6-Phospho-D-gluconate (R01737, EC 2.7.1.12). Catalysed by gluconokinase: gntK (K6R05_01615).
- D-Gluconic acid <=> 2-Keto-D-gluconic acid. D-Gluconic acid + NADP+ <=> 2-Keto-D-gluconic acid + NADPH + H+ (R01739, EC 1.1.1.215). Catalysed by glyoxylate/hydroxypyruvate/2-ketogluconate reductase: ghrB.
- D-Gluconic acid <=> 2-Keto-D-gluconic acid. D-Gluconic acid + FAD <=> 2-Keto-D-gluconic acid + FADH2 (R01741, EC 1.1.99.3). Catalysed by gluconate 2-dehydrogenase alpha chain: K6R05_16310, K6R05_17145; gluconate 2-dehydrogenase gamma chain: K6R05_16315, K6R05_17150.
- 2-Dehydro-3-deoxy-D-gluconate <=> (4S)-4,6-Dihydroxy-2,5-dioxohexanoate. 2-Dehydro-3-deoxy-D-gluconate + NAD+ <=> (4S)-4,6-Dihydroxy-2,5-dioxohexanoate + NADH + H+ (R01542, EC 1.1.1.127). Catalysed by 2-dehydro-3-deoxy-D-gluconate 5-dehydrogenase: kduD (K6R05_10670).
- L-Aspartate 4-semialdehyde <=> (2S,4S)-4-Hydroxy-2,3,4,5-tetrahydrodipicolinate. L-Aspartate 4-semialdehyde + Pyruvate <=> (2S,4S)-4-Hydroxy-2,3,4,5-tetrahydrodipicolinate + H2O (R10147, EC 4.3.3.7). Catalysed by 4-hydroxy-tetrahydrodipicolinate synthase: dapA (K6R05_05345), K6R05_09795, K6R05_15385.
- L-2,4-Diaminobutanoate <=> 1,3-Diaminopropane. L-2,4-Diaminobutanoate <=> 1,3-Diaminopropane + CO2 (R07650, EC 4.1.1.86). Catalysed by L-2,4-diaminobutyrate decarboxylase: K6R05_20700, K6R05_21135.
- 3-Hydroxypimeloyl-CoA <=> 3-Oxopimeloyl-CoA. 3-Hydroxypimeloyl-CoA + NAD+ <=> 3-Oxopimeloyl-CoA + NADH + H+ (R05305, EC 1.1.1.35). Catalysed by 3-hydroxyacyl-CoA dehydrogenase / enoyl-CoA hydratase / 3-hydroxybutyryl-CoA epimerase: fadJ; 3-hydroxyacyl-CoA dehydrogenase / enoyl-CoA hydratase / 3-hydroxybutyryl-CoA epimerase / enoyl-CoA isomerase: fadB.
- 3-Oxopimeloyl-CoA <=> Glutaryl-CoA. 3-Oxopimeloyl-CoA + CoA <=> Glutaryl-CoA + Acetyl-CoA (R05586, EC 2.3.1.16). Catalysed by acetyl-CoA acyltransferase: fadI, fadA.
- Xanthine <=> Urate. Xanthine + NAD+ + H2O <=> Urate + NADH + H+ (R02103, EC 1.17.1.4). Catalysed by xanthine dehydrogenase YagR molybdenum-binding subunit: K6R05_18690; xanthine dehydrogenase YagS FAD-binding subunit: K6R05_18695; xanthine dehydrogenase small subunit: xdhA (K6R05_09435); xanthine dehydrogenase large subunit: xdhB (K6R05_09440).
- 5-Hydroxyisourate <=> 5-Hydroxy-2-oxo-4-ureido-2,5-dihydro-1H-imidazole-5-carboxylate. 5-Hydroxyisourate + H2O <=> 5-Hydroxy-2-oxo-4-ureido-2,5-dihydro-1H-imidazole-5-carboxylate (R06601, EC 3.5.2.17). Catalysed by 5-hydroxyisourate hydrolase: uraH (K6R05_09625), uraH (K6R05_14870).
- 5-Hydroxy-2-oxo-4-ureido-2,5-dihydro-1H-imidazole-5-carboxylate <=> (S)-Allantoin. 5-Hydroxy-2-oxo-4-ureido-2,5-dihydro-1H-imidazole-5-carboxylate <=> (S)-Allantoin + CO2 (R06604, EC 4.1.1.97). Catalysed by 2-oxo-4-hydroxy-4-carboxy-5-ureidoimidazoline decarboxylase: uraD (K6R05_14875).
- (S)-Allantoin <=> Allantoate. (S)-Allantoin + H2O <=> Allantoate (R02425, EC 3.5.2.5). Catalysed by allantoinase: puuE (K6R05_14935).
- Ammonia <=> L-Glutamine. ATP + L-Glutamate + Ammonia <=> ADP + Orthophosphate + L-Glutamine (R00253, EC 6.3.1.2). Catalysed by glutamine synthetase: glnA (K6R05_00455).
- Allantoate <=> (S)-Ureidoglycine. Allantoate + H2O <=> (S)-Ureidoglycine + Ammonia + CO2 (R02423, EC 3.5.3.9). Catalysed by allantoate deiminase: hpxK (K6R05_14880).
- (S)-Allantoin <=> (R)(-)-Allantoin (R03925, EC 5.1.99.3). Catalysed by allantoin racemase: hpxA (K6R05_14940).
- Urate <=> 5-Hydroxyisourate. Urate + NADH + H+ + Oxygen <=> 5-Hydroxyisourate + NAD+ + H2O (R09514, EC 1.14.13.113). Catalysed by FAD-dependent urate hydroxylase: hpxO (K6R05_09455).
- 3'-Phosphoadenylyl sulfate <=> Adenylyl sulfate. 3'-Phosphoadenylyl sulfate + H2O <=> Adenylyl sulfate + Orthophosphate (R00508, EC 3.1.3.7). Catalysed by 3'(2'), 5'-bisphosphate nucleotidase: cysQ (K6R05_02720).
- O-Succinyl-L-homoserine + Hydrogen sulfide <=> L-Homocysteine + Succinate (R01288, EC 2.5.1.48). Catalysed by cystathionine gamma-synthase: metB (K6R05_00865).
- Thiosulfate <=> Sulfite. Thiosulfate + Cyanide ion <=> Sulfite + Thiocyanate (R01931, EC 2.8.1.1). Catalysed by thiosulfate/3-mercaptopyruvate sulfurtransferase: sseA (K6R05_05105); thiosulfate sulfurtransferase: glpE (K6R05_01745).
- D-Glucose 1-phosphate <=> UDP-glucose. UTP + D-Glucose 1-phosphate <=> Diphosphate + UDP-glucose (R00289, EC 2.7.7.9). Catalysed by UTP--glucose-1-phosphate uridylyltransferase: galF (K6R05_06700), galU (K6R05_08635).
- UDP-glucose <=> UDP-glucuronate. UDP-glucose + H2O + 2 NAD+ <=> UDP-glucuronate + 2 NADH + 2 H+ (R00286, EC 1.1.1.22). Catalysed by UDPglucose 6-dehydrogenase: K6R05_08640.
- O-Phospho-L-serine <=> L-Serine. O-Phospho-L-serine + H2O <=> L-Serine + Orthophosphate (R00582, EC 3.1.3.3). Catalysed by phosphoserine phosphatase: serB (K6R05_15995).
- (R)-Lactate <=> Pyruvate. (R)-Lactate + NAD+ <=> Pyruvate + NADH + H+ (R00704, EC 1.1.1.28). Catalysed by D-lactate dehydrogenase (quinone): dld (K6R05_13075); D-lactate dehydrogenase: K6R05_09120.
- Ethanol <=> Acetaldehyde. Ethanol + NADP+ <=> Acetaldehyde + NADPH + H+ (R00746, EC 1.1.1.2). Catalysed by alcohol/geraniol dehydrogenase (NADP+): K6R05_19680; alcohol dehydrogenase (NADP+): K6R05_17315, K6R05_20390.
- Ethanol <=> Acetaldehyde. Ethanol + NAD+ <=> Acetaldehyde + NADH + H+ (R00754, EC 1.1.1.1). Catalysed by S-(hydroxymethyl)glutathione dehydrogenase / alcohol dehydrogenase: K6R05_06405; acetaldehyde dehydrogenase / alcohol dehydrogenase: adhE; alcohol dehydrogenase, propanol-preferring: adhP (K6R05_08210).
- D-Fructose 1-phosphate <=> Glycerone phosphate. D-Fructose 1-phosphate <=> Glycerone phosphate + D-Glyceraldehyde (R02568, EC 4.1.2.13). Catalysed by fructose-bisphosphate aldolase, class II: fbaA, K6R05_09845.
- D-Glucose 1-phosphate <=> alpha-D-Glucose. D-Glucose 1-phosphate + H2O <=> alpha-D-Glucose + Orthophosphate (R00947, EC 3.1.3.10). Catalysed by glucose-1-phosphatase: agp (K6R05_12040); glucose-1-phosphatase: yihX (K6R05_00465).
- alpha-D-Glucose <=> beta-D-Glucose (R01602, EC 5.1.3.3). Catalysed by aldose 1-epimerase: galM (K6R05_13310).
- beta-D-Glucose <=> D-Glucono-1,5-lactone. beta-D-Glucose + NAD+ <=> D-Glucono-1,5-lactone + NADH + H+ (R01520, EC 1.1.1.47). Catalysed by glucose 1-dehydrogenase: K6R05_19415.
- beta-D-Glucose <=> D-Glucono-1,5-lactone. beta-D-Glucose + NADP+ <=> D-Glucono-1,5-lactone + NADPH + H+ (R01521, EC 1.1.1.47). Catalysed by glucose 1-dehydrogenase: K6R05_19415.
- beta-D-Glucose <=> beta-D-Glucose 6-phosphate. ATP + beta-D-Glucose <=> ADP + beta-D-Glucose 6-phosphate (R01600, EC 2.7.1.2). Catalysed by glucokinase: glk (K6R05_05635).
- alpha-D-Glucose <=> alpha-D-Glucose 6-phosphate. ATP + alpha-D-Glucose <=> ADP + alpha-D-Glucose 6-phosphate (R01786, EC 2.7.1.2). Catalysed by glucokinase: glk.
- D-Glucose 1-phosphate <=> alpha-D-Glucose 6-phosphate (R00959, EC 5.4.2.2). Catalysed by phosphoglucomutase: pgm (K6R05_13545).
- Butanal <=> Butanoyl-CoA. Butanal + CoA + NAD+ <=> Butanoyl-CoA + NADH + H+ (R01172, EC 1.2.1.10). Catalysed by acetaldehyde dehydrogenase / alcohol dehydrogenase: adhE.
- myo-Inositol <=> 2,4,6/3,5-Pentahydroxycyclohexanone. myo-Inositol + NAD+ <=> 2,4,6/3,5-Pentahydroxycyclohexanone + NADH + H+ (R01183, EC 1.1.1.18). Catalysed by myo-inositol 2-dehydrogenase / D-chiro-inositol 1-dehydrogenase: K6R05_01465, K6R05_19320, K6R05_19895, K6R05_20490, K6R05_21210.
- 2,4,6/3,5-Pentahydroxycyclohexanone <=> 3D-3,5/4-Trihydroxycyclohexane-1,2-dione. 2,4,6/3,5-Pentahydroxycyclohexanone <=> 3D-3,5/4-Trihydroxycyclohexane-1,2-dione + H2O (R02782, EC 4.2.1.44). Catalysed by inosose dehydratase: iolE (K6R05_01470), K6R05_16955, iolE (K6R05_19310).
- 3D-3,5/4-Trihydroxycyclohexane-1,2-dione <=> 5-Deoxy-D-glucuronate. 3D-3,5/4-Trihydroxycyclohexane-1,2-dione + H2O <=> 5-Deoxy-D-glucuronate (R08603, EC 3.7.1.22). Catalysed by 3D-(3,5/4)-trihydroxycyclohexane-1,2-dione acylhydrolase (decyclizing): iolD (K6R05_01460).
- 5-Deoxy-D-glucuronate <=> 2-Deoxy-5-keto-D-gluconic acid (R08503, EC 5.3.1.30). Catalysed by 5-deoxy-glucuronate isomerase: iolB (K6R05_01445).
- 2-Deoxy-5-keto-D-gluconic acid <=> 2-Deoxy-5-keto-D-gluconic acid 6-phosphate. 2-Deoxy-5-keto-D-gluconic acid + ATP <=> 2-Deoxy-5-keto-D-gluconic acid 6-phosphate + ADP (R05661, EC 2.7.1.92). Catalysed by 5-dehydro-2-deoxygluconokinase: iolC (K6R05_01455).
- Benzoyl phosphate <=> Benzoate. Benzoyl phosphate + H2O <=> Benzoate + Orthophosphate (R01421, EC 3.6.1.7). Catalysed by acylphosphatase: yccX (K6R05_12065).
- D-Glucuronate <=> D-Fructuronate (R01482, EC 5.3.1.12). Catalysed by glucuronate isomerase: uxaC.
- Pyridoxine <=> Pyridoxal. Pyridoxine + NADP+ <=> Pyridoxal + NADPH + H+ (R01708, EC 1.1.1.65). Catalysed by pyridoxine 4-dehydrogenase: K6R05_18990.
- Pyridoxamine <=> Pyridoxal. Pyridoxamine + H2O + Oxygen <=> Pyridoxal + Ammonia + Hydrogen peroxide (R01710, EC 1.4.3.5). Catalysed by pyridoxamine 5'-phosphate oxidase: pdxH (K6R05_10190), K6R05_20130.
- Pyridoxine <=> Pyridoxal. Pyridoxine + Oxygen <=> Pyridoxal + Hydrogen peroxide (R01711, EC 1.4.3.5). Catalysed by pyridoxamine 5'-phosphate oxidase: pdxH, K6R05_20130.
- L-Homoserine <=> O-Phospho-L-homoserine. ATP + L-Homoserine <=> ADP + O-Phospho-L-homoserine (R01771, EC 2.7.1.39). Catalysed by homoserine kinase: thrB (K6R05_15850).
- O-Phospho-L-homoserine <=> L-Threonine. O-Phospho-L-homoserine + H2O <=> L-Threonine + Orthophosphate (R01466, EC 4.2.3.1). Catalysed by threonine synthase: thrC (K6R05_15845).
- L-Threonine <=> Glycine. L-Threonine <=> Glycine + Acetaldehyde (R00751, EC 4.1.2.48). Catalysed by threonine aldolase: ltaE (K6R05_12680).
- L-Homoserine <=> L-Aspartate 4-semialdehyde. L-Homoserine + NAD+ <=> L-Aspartate 4-semialdehyde + NADH + H+ (R01773, EC 1.1.1.3). Catalysed by bifunctional aspartokinase / homoserine dehydrogenase 1: thrA; bifunctional aspartokinase / homoserine dehydrogenase 2: K6R05_00870.
- L-Homoserine <=> L-Aspartate 4-semialdehyde. L-Homoserine + NADP+ <=> L-Aspartate 4-semialdehyde + NADPH + H+ (R01775, EC 1.1.1.3). Catalysed by bifunctional aspartokinase / homoserine dehydrogenase 1: thrA; bifunctional aspartokinase / homoserine dehydrogenase 2: K6R05_00870.
- L-Homoserine <=> O-Succinyl-L-homoserine. Succinyl-CoA + L-Homoserine <=> CoA + O-Succinyl-L-homoserine (R01777, EC 2.3.1.46). Catalysed by homoserine O-succinyltransferase/O-acetyltransferase: metA (K6R05_17515).
- L-Rhamnose <=> L-Rhamnulose (R02437, EC 5.3.1.14). Catalysed by L-rhamnose isomerase: K6R05_09320.
- L-Rhamnulose <=> L-Rhamnulose 1-phosphate. ATP + L-Rhamnulose <=> ADP + L-Rhamnulose 1-phosphate (R03014, EC 2.7.1.5). Catalysed by rhamnulokinase: rhaB (K6R05_09315).
- L-Rhamnulose 1-phosphate <=> (S)-Lactaldehyde + Glycerone phosphate. L-Rhamnulose 1-phosphate <=> Glycerone phosphate + (S)-Lactaldehyde (R02263, EC 4.1.2.19). Catalysed by rhamnulose-1-phosphate aldolase: rhaD (K6R05_09325).
- (S)-Lactaldehyde <=> (S)-Lactate. (S)-Lactaldehyde + NAD+ + H2O <=> (S)-Lactate + NADH + H+ (R01446, EC 1.2.1.22). Catalysed by lactaldehyde dehydrogenase / glycolaldehyde dehydrogenase: aldA.
- D-Mannonate <=> D-Fructuronate. D-Mannonate + NAD+ <=> D-Fructuronate + NADH + H+ (R02454, EC 1.1.1.57). Catalysed by fructuronate reductase: K6R05_06525.
- N-Succinyl-LL-2,6-diaminoheptanedioate <=> LL-2,6-Diaminoheptanedioate. N-Succinyl-LL-2,6-diaminoheptanedioate + H2O <=> Succinate + LL-2,6-Diaminoheptanedioate (R02734, EC 3.5.1.18). Catalysed by succinyl-diaminopimelate desuccinylase: dapE (K6R05_05380).
- LL-2,6-Diaminoheptanedioate <=> meso-2,6-Diaminoheptanedioate (R02735, EC 5.1.1.7). Catalysed by diaminopimelate epimerase: dapF (K6R05_17910).
- meso-2,6-Diaminoheptanedioate <=> L-Lysine. meso-2,6-Diaminoheptanedioate <=> L-Lysine + CO2 (R00451, EC 4.1.1.20). Catalysed by diaminopimelate decarboxylase: lysA (K6R05_03880).
- Oxamate + Carbamoyl phosphate <=> Oxalureate. Carbamoyl phosphate + Oxamate <=> Orthophosphate + Oxalureate (R02937, EC 2.1.3.5). Catalysed by oxamate carbamoyltransferase: K6R05_14925.
- D-Fructose <=> D-Fructose 1-phosphate. Protein N(pi)-phospho-L-histidine + D-Fructose <=> Protein histidine + D-Fructose 1-phosphate (R03232, EC 2.7.1.202). Catalysed by fructose PTS system EIIBC or EIIC component: fruA (K6R05_06360).
- 2-Carboxy-2,5-dihydro-5-oxofuran-2-acetate <=> 2-Oxo-2,3-dihydrofuran-5-acetate. 2-Carboxy-2,5-dihydro-5-oxofuran-2-acetate <=> 2-Oxo-2,3-dihydrofuran-5-acetate + CO2 (R03470, EC 4.1.1.44). Catalysed by 4-carboxymuconolactone decarboxylase: K6R05_18935.
- Geraniol <=> Geranial. Geraniol + NADP+ <=> Geranial + NADPH + H+ (R03581, EC 1.1.1.183). Catalysed by alcohol/geraniol dehydrogenase (NADP+): K6R05_19680.
- 7-Methyl-3-oxo-6-octenoyl-CoA <=> 5-Methylhex-4-enoyl-CoA + Acetyl-CoA. 7-Methyl-3-oxo-6-octenoyl-CoA + CoA <=> 5-Methylhex-4-enoyl-CoA + Acetyl-CoA (R08091, EC 2.3.1.16). Catalysed by acetyl-CoA acyltransferase: fadI, fadA.
- (2E)-5-Methylhexa-2,4-dienoyl-CoA <=> 3-Hydroxy-5-methylhex-4-enoyl-CoA. (2E)-5-Methylhexa-2,4-dienoyl-CoA + H2O <=> 3-Hydroxy-5-methylhex-4-enoyl-CoA (R08093, EC 4.2.1.17). Catalysed by 3-hydroxyacyl-CoA dehydrogenase / enoyl-CoA hydratase / 3-hydroxybutyryl-CoA epimerase: fadJ; 3-hydroxyacyl-CoA dehydrogenase / enoyl-CoA hydratase / 3-hydroxybutyryl-CoA epimerase / enoyl-CoA isomerase: fadB.
- 3-Hydroxy-5-methylhex-4-enoyl-CoA <=> 5-Methyl-3-oxo-4-hexenoyl-CoA. 3-Hydroxy-5-methylhex-4-enoyl-CoA + NAD+ <=> 5-Methyl-3-oxo-4-hexenoyl-CoA + NADH + H+ (R08094, EC 1.1.1.35). Catalysed by 3-hydroxyacyl-CoA dehydrogenase / enoyl-CoA hydratase / 3-hydroxybutyryl-CoA epimerase: fadJ; 3-hydroxyacyl-CoA dehydrogenase / enoyl-CoA hydratase / 3-hydroxybutyryl-CoA epimerase / enoyl-CoA isomerase: fadB.
- 5-Methyl-3-oxo-4-hexenoyl-CoA <=> 3-Methylcrotonyl-CoA. 5-Methyl-3-oxo-4-hexenoyl-CoA + CoA <=> 3-Methylcrotonyl-CoA + Acetyl-CoA (R08095, EC 2.3.1.16). Catalysed by acetyl-CoA acyltransferase: fadI, fadA.
- O-Phospho-L-serine <=> 3-Phosphonooxypyruvate. O-Phospho-L-serine + 2-Oxoglutarate <=> 3-Phosphonooxypyruvate + L-Glutamate (R04173, EC 2.6.1.52). Catalysed by phosphoserine aminotransferase: serC (K6R05_12570).
- 2,3,4,5-Tetrahydrodipicolinate <=> (2S,4S)-4-Hydroxy-2,3,4,5-tetrahydrodipicolinate. 2,3,4,5-Tetrahydrodipicolinate + NAD+ + H2O <=> (2S,4S)-4-Hydroxy-2,3,4,5-tetrahydrodipicolinate + NADH + H+ (R04198, EC 1.17.1.8). Catalysed by 4-hydroxy-tetrahydrodipicolinate reductase: dapB (K6R05_15765).
- 2,3,4,5-Tetrahydrodipicolinate <=> (2S,4S)-4-Hydroxy-2,3,4,5-tetrahydrodipicolinate. 2,3,4,5-Tetrahydrodipicolinate + NADP+ + H2O <=> (2S,4S)-4-Hydroxy-2,3,4,5-tetrahydrodipicolinate + NADPH + H+ (R04199, EC 1.17.1.8). Catalysed by 4-hydroxy-tetrahydrodipicolinate reductase: dapB.
- Protoanemonin <=> cis-Acetylacrylate. Protoanemonin + H2O <=> cis-Acetylacrylate (R05510, EC 3.1.1.45). Catalysed by carboxymethylenebutenolidase: K6R05_17805.
- 2,3,4,5-Tetrahydrodipicolinate <=> N-Succinyl-2-L-amino-6-oxoheptanedioate. Succinyl-CoA + 2,3,4,5-Tetrahydrodipicolinate + H2O <=> CoA + N-Succinyl-2-L-amino-6-oxoheptanedioate (R04365, EC 2.3.1.117). Catalysed by 2,3,4,5-tetrahydropyridine-2,6-dicarboxylate N-succinyltransferase: dapD (K6R05_15190).
- N-Succinyl-LL-2,6-diaminoheptanedioate <=> N-Succinyl-2-L-amino-6-oxoheptanedioate. N-Succinyl-LL-2,6-diaminoheptanedioate + 2-Oxoglutarate <=> N-Succinyl-2-L-amino-6-oxoheptanedioate + L-Glutamate (R04475, EC 2.6.1.17). Catalysed by acetylornithine/N-succinyldiaminopimelate aminotransferase: K6R05_01980.
- cis-4-Carboxymethylenebut-2-en-4-olide <=> 2-Maleylacetate. cis-4-Carboxymethylenebut-2-en-4-olide + H2O <=> 2-Maleylacetate (R03893, EC 3.1.1.45). Catalysed by carboxymethylenebutenolidase: K6R05_17805.
- Chloroacetaldehyde <=> Chloroacetic acid. Chloroacetaldehyde + NAD+ + H2O <=> Chloroacetic acid + NADH + H+ (R05286, EC 1.2.1.3). Catalysed by aldehyde dehydrogenase (NAD+): K6R05_07175.
- Chloroacetic acid <=> Glycolate. Chloroacetic acid + H2O <=> Glycolate + Hydrochloric acid (R05287, EC 3.8.1.2). Catalysed by 2-haloacid dehalogenase: K6R05_07180, K6R05_19830.
- trans-3-Chloro-2-propene-1-ol <=> trans-3-Chloroallyl aldehyde. trans-3-Chloro-2-propene-1-ol + NAD+ <=> trans-3-Chloroallyl aldehyde + NADH + H+ (R05233, EC 1.1.1.1). Catalysed by S-(hydroxymethyl)glutathione dehydrogenase / alcohol dehydrogenase: K6R05_06405; acetaldehyde dehydrogenase / alcohol dehydrogenase: adhE; alcohol dehydrogenase, propanol-preferring: adhP.
- trans-3-Chloroallyl aldehyde <=> trans-3-Chloroacrylic acid. trans-3-Chloroallyl aldehyde + H2O <=> trans-3-Chloroacrylic acid + 2 H+ (R05237, EC 1.2.1.3). Catalysed by aldehyde dehydrogenase (NAD+): K6R05_07175.
- cis-3-Chloro-2-propene-1-ol <=> cis-3-Chloroallyl aldehyde. cis-3-Chloro-2-propene-1-ol + NAD+ <=> cis-3-Chloroallyl aldehyde + NADH + H+ (R05234, EC 1.1.1.1). Catalysed by S-(hydroxymethyl)glutathione dehydrogenase / alcohol dehydrogenase: K6R05_06405; acetaldehyde dehydrogenase / alcohol dehydrogenase: adhE; alcohol dehydrogenase, propanol-preferring: adhP.
- cis-3-Chloroallyl aldehyde <=> cis-3-Chloroacrylic acid. cis-3-Chloroallyl aldehyde + H2O <=> cis-3-Chloroacrylic acid + 2 H+ (R05238, EC 1.2.1.3). Catalysed by aldehyde dehydrogenase (NAD+): K6R05_07175.
- Benzoylacetyl-CoA <=> Benzoyl-CoA. Benzoylacetyl-CoA + CoA <=> Benzoyl-CoA + Acetyl-CoA (R05506, EC 2.3.1.16). Catalysed by acetyl-CoA acyltransferase: fadI, fadA.
- cis-2-Chloro-4-carboxymethylenebut-2-en-1,4-olide <=> 2-Chloromaleylacetate. cis-2-Chloro-4-carboxymethylenebut-2-en-1,4-olide + H2O <=> 2-Chloromaleylacetate (R05511, EC 3.1.1.45). Catalysed by carboxymethylenebutenolidase: K6R05_17805.
- trans-4-Carboxymethylenebut-2-en-4-olide <=> 2-Maleylacetate. trans-4-Carboxymethylenebut-2-en-4-olide + H2O <=> 2-Maleylacetate (R06838, EC 3.1.1.45). Catalysed by carboxymethylenebutenolidase: K6R05_17805.
- Urea-1-carboxylate <=> CO2. Urea-1-carboxylate + H2O <=> 2 CO2 + 2 Ammonia (R00005, EC 3.5.1.54). Catalysed by allophanate hydrolase: atzF (K6R05_15905).
- Biuret <=> Urea-1-carboxylate. Biuret + H2O <=> Urea-1-carboxylate + Ammonia (R05563, EC 3.5.1.84). Catalysed by biuret amidohydrolase: K6R05_07285.
- D-Mannonate <=> 2-Dehydro-3-deoxy-D-gluconate. D-Mannonate <=> 2-Dehydro-3-deoxy-D-gluconate + H2O (R05606, EC 4.2.1.8). Catalysed by mannonate dehydratase: uxuA (K6R05_01415); mannonate dehydratase: K6R05_06540.
- N-Cyclohexylformamide <=> Cyclohexyl isocyanide. N-Cyclohexylformamide <=> Cyclohexyl isocyanide + H2O (R05771, EC 4.2.1.103). Catalysed by cyclohexyl-isocyanide hydratase: K6R05_19085.
- 2,5-Dichloro-carboxymethylenebut-2-en-4-olide <=> 2,5-Dichloro-4-oxohex-2-enedioate. 2,5-Dichloro-carboxymethylenebut-2-en-4-olide + H2O <=> 2,5-Dichloro-4-oxohex-2-enedioate (R06835, EC 3.1.1.45). Catalysed by carboxymethylenebutenolidase: K6R05_17805.
- 1-Hydroxymethylnaphthalene <=> 1-Naphthaldehyde. 1-Hydroxymethylnaphthalene + NAD+ <=> 1-Naphthaldehyde + NADH + H+ (R06917, EC 1.1.1.1). Catalysed by S-(hydroxymethyl)glutathione dehydrogenase / alcohol dehydrogenase: K6R05_06405; acetaldehyde dehydrogenase / alcohol dehydrogenase: adhE; alcohol dehydrogenase, propanol-preferring: adhP.
- (2-Naphthyl)methanol <=> 2-Naphthaldehyde. (2-Naphthyl)methanol + NAD+ <=> 2-Naphthaldehyde + NADH + H+ (R06927, EC 1.1.1.1). Catalysed by S-(hydroxymethyl)glutathione dehydrogenase / alcohol dehydrogenase: K6R05_06405; acetaldehyde dehydrogenase / alcohol dehydrogenase: adhE; alcohol dehydrogenase, propanol-preferring: adhP.
- Trinitrotoluene <=> 4-Hydroxylamino-2,6-dinitrotoluene. Trinitrotoluene + 2 NADPH + 2 H+ <=> 4-Hydroxylamino-2,6-dinitrotoluene + 2 NADP+ + H2O (R08014, EC 1.-.-.-). Catalysed by nitroreductase: nfsA (K6R05_12765); N-ethylmaleimide reductase: K6R05_10415.
- Trinitrotoluene <=> 4-Hydroxylamino-2,6-dinitrotoluene. Trinitrotoluene + 2 NADH + 2 H+ <=> 4-Hydroxylamino-2,6-dinitrotoluene + 2 NAD+ + H2O (R08017, EC 1.-.-.-). Catalysed by nitroreductase: nfsA; N-ethylmaleimide reductase: K6R05_10415.
- Trinitrotoluene <=> 2-Hydroxylamino-4,6-dinitrotoluene. Trinitrotoluene + 2 NADH + 2 H+ <=> 2-Hydroxylamino-4,6-dinitrotoluene + 2 NAD+ + H2O (R08042, EC 1.-.-.-). Catalysed by nitroreductase: nfsA; N-ethylmaleimide reductase: K6R05_10415.
- Nerol <=> cis-Citral. Nerol + NADP+ <=> cis-Citral + NADPH + H+ (R08083, EC 1.1.1.183). Catalysed by alcohol/geraniol dehydrogenase (NADP+): K6R05_19680.
- 5-Fluoromuconolactone <=> 2-Maleylacetate. 5-Fluoromuconolactone + H2O <=> 2-Maleylacetate + Hydrofluoric acid (R08120, EC 3.1.1.45). Catalysed by carboxymethylenebutenolidase: K6R05_17805.
- 4-Fluoromuconolactone <=> 2-Maleylacetate. 4-Fluoromuconolactone + H2O <=> 2-Maleylacetate + Hydrofluoric acid (R08121, EC 3.1.1.45). Catalysed by carboxymethylenebutenolidase: K6R05_17805.
- 2,3,5-Trichlorodienelactone <=> 2,3,5-Trichloromaleylacetate. 2,3,5-Trichlorodienelactone + H2O <=> 2,3,5-Trichloromaleylacetate (R09136, EC 3.1.1.45). Catalysed by carboxymethylenebutenolidase: K6R05_17805.
- 3-Chloro-2-methyldienelactone <=> 3-Chloro-2-methylmaleylacetate. 3-Chloro-2-methyldienelactone + H2O <=> 3-Chloro-2-methylmaleylacetate (R09220, EC 3.1.1.45). Catalysed by carboxymethylenebutenolidase: K6R05_17805.
- 2-Chloro-5-methyl-cis-dienelactone <=> 2-Chloro-5-methylmaleylacetate. 2-Chloro-5-methyl-cis-dienelactone + H2O <=> 2-Chloro-5-methylmaleylacetate (R09222, EC 3.1.1.45). Catalysed by carboxymethylenebutenolidase: K6R05_17805.
- Ethanol <=> Acetaldehyde. Ethanol + Ubiquinone <=> Acetaldehyde + Ubiquinol (R09479, EC 1.1.5.5). Catalysed by alcohol dehydrogenase (quinone), cytochrome c subunit: K6R05_17140.
- 1D-chiro-Inositol <=> 1-Keto-D-chiro-inositol. 1D-chiro-Inositol + NAD+ <=> 1-Keto-D-chiro-inositol + NADH + H+ (R09951, EC 1.1.1.369). Catalysed by myo-inositol 2-dehydrogenase / D-chiro-inositol 1-dehydrogenase: K6R05_01465, K6R05_19320, K6R05_19895, K6R05_20490, K6R05_21210.
- 1-Keto-D-chiro-inositol <=> 2,4,6/3,5-Pentahydroxycyclohexanone (R09952, EC 5.3.99.11). Catalysed by 2-keto-myo-inositol isomerase: K6R05_01435, K6R05_21205.
- Methanesulfonic acid <=> Sulfite. Methanesulfonic acid + Reduced FMN + Oxygen <=> FMN + Sulfite + H2O + Formaldehyde (R10206, EC 1.14.14.34, 1.14.14.5). Catalysed by FMN reductase: ssuE (K6R05_12425); alkanesulfonate monooxygenase: ssuD (K6R05_12435), ssuD (K6R05_19805).
- Oxamate <=> Ammonia + Oxalate. Oxamate + H2O <=> Oxalate + Ammonia (R11617, EC 3.5.1.126). Catalysed by oxamate amidohydrolase: K6R05_14915.
- 3,24-Dioxocholest-4-en-26-oyl-CoA <=> 3-Oxochol-4-en-24-oyl-CoA. 3,24-Dioxocholest-4-en-26-oyl-CoA + CoA <=> 3-Oxochol-4-en-24-oyl-CoA + Propanoyl-CoA (R13467, EC 2.3.1.16). Catalysed by acetyl-CoA acyltransferase: fadI, fadA.
- 3,22-Dioxochol-4-en-24-oyl-CoA <=> 3-Oxopregnene-20-carboxyl-CoA. 3,22-Dioxochol-4-en-24-oyl-CoA + CoA <=> 3-Oxopregnene-20-carboxyl-CoA + Acetyl-CoA (R13471, EC 2.3.1.16). Catalysed by acetyl-CoA acyltransferase: fadI, fadA.
- 3-[(3aS,4S,5R,7aS)-5-Hydroxy-7a-methyl-1-oxooctahydro-1H-inden-4-yl]-3-oxopropanoyl-CoA <=> (3aS,4S,5R,7aS)-5-Hydroxy-7a-methyl-1-oxooctahydro-1H-indene-4-carboxyl-CoA + Acetyl-CoA. 3-[(3aS,4S,5R,7aS)-5-Hydroxy-7a-methyl-1-oxooctahydro-1H-inden-4-yl]-3-oxopropanoyl-CoA + CoA <=> (3aS,4S,5R,7aS)-5-Hydroxy-7a-methyl-1-oxooctahydro-1H-indene-4-carboxyl-CoA + Acetyl-CoA (R13479, EC 2.3.1.16). Catalysed by acetyl-CoA acyltransferase: fadI, fadA.
- 9-Carboxy-6-methyl-3,7-dioxononanoyl-CoA <=> 7-Carboxy-4-methyl-5-oxoheptanoyl-CoA. 9-Carboxy-6-methyl-3,7-dioxononanoyl-CoA + CoA <=> 7-Carboxy-4-methyl-5-oxoheptanoyl-CoA + Acetyl-CoA (R13483, EC 2.3.1.16). Catalysed by acetyl-CoA acyltransferase: fadI, fadA.
- Guanidine <=> Carboxyguanidine. ATP + Guanidine + HCO3- <=> ADP + Orthophosphate + Carboxyguanidine (R13626, EC 6.3.4.26). Catalysed by urea/guanidine carboxylase: uca (K6R05_15910), uca (K6R05_20950).

[Other genes on the map]
- kduI (K6R05_10665): 5-dehydro-4-deoxy-D-glucuronate isomerase [K01815; EC 5.3.1.17]
- sfnG (K6R05_18655): dimethyl sulfone monooxygenase SfnG [K17228; EC 1.14.14.35]
- K6R05_09780: cupin domain-containing protein [K26933; EC 4.2.99.25]

[Modules complete in this genome]
- Pentose phosphate pathway (Pentose phosphate cycle) (M00004)
- Pentose phosphate pathway, oxidative phase, glucose-6P => ribulose-5P (M00006)
- Pentose phosphate pathway, non-oxidative phase, fructose-6P => ribose-5P (M00007)
- Assimilatory sulfate reduction, sulfate => H2S (M00176)
- Assimilatory nitrate reduction, nitrate => ammonia (M00531)
- Dissimilatory nitrate reduction, nitrate => ammonia (M00530)
- Galacturonate degradation, bacteria, galacturonate => pyruvate + glyceraldehyde-3P (M00631)
- Phosphate acetyltransferase-acetate kinase pathway, acetyl-CoA => acetate (M00579)
- CAM (Crassulacean acid metabolism), dark (M00168)

[Related pathways]
- Glycolysis / Gluconeogenesis; Citrate cycle (TCA cycle); Pentose phosphate pathway; Fructose and mannose metabolism; Ascorbate and aldarate metabolism; Purine metabolism; Glycine, serine and threonine metabolism; Lysine biosynthesis; Lysine degradation; Tyrosine metabolism; Phenylalanine metabolism; Chlorocyclohexane and chlorobenzene degradation; Benzoate degradation; Fluorobenzoate degradation; Phosphonate and phosphinate metabolism; Inositol phosphate metabolism; Pyruvate metabolism; Toluene degradation; Chloroalkane and chloroalkene degradation; Naphthalene degradation; Aminobenzoate degradation; Glyoxylate and dicarboxylate metabolism; Nitrotoluene degradation; Methane metabolism; Carbon fixation by Calvin cycle; Other carbon fixation pathways; Vitamin B6 metabolism; Nicotinate and nicotinamide metabolism; Atrazine degradation; Pinene, camphor and geraniol degradation; Nitrogen metabolism; Sulfur metabolism; Caprolactam degradation
